One subsystem of KBase model GCF_000010525.1, a genome-scale metabolic model of Azorhizobium caulinodans ORS 571: 4 reactions and 4 genes.
The model file names no subsystems; reactions are grouped by the subsystem or pathway that their identifiers have in BiGG, VMH, KEGG or MetaCyc, so a group may be only a fragment of its pathway.

1. AMP,sulfite:thioredoxin-disulfide oxidoreductase(adenosine-5'-phosphosulfate-forming), EC 1.8.4.10
   APS + trdrd => AMP + H+ + Sulfite + trdox  (cytosol)
   Genes: AZC_RS04735

2. hydrogen-sulfide:NADP+ oxidoreductase, EC 1.8.1.2, 1.8.2.2
   3 H2O + 3 NADP + H2S <=> 3 NADPH + 3 H+ + Sulfite  (cytosol)
   Genes: AZC_RS04745

3. adenosine 3',5'-bisphosphate,sulfite:oxidized-thioredoxin oxidoreductase (3'-phosphoadenosine-5'-phosphosulfate -forming), EC 1.8.4.8
   3-phosphoadenylylsulfate + trdrd => Adenosine 3-5-bisphosphate + H+ + Sulfite + trdox  (cytosol)
   Genes: AZC_RS04735

4. FMNH2-dependent monooxygenase (methanesulfonate), EC 1.14.14.34
   O2 + FMNH2 + methanesulfonate => H2O + FMN + Formaldehyde + H+ + Sulfite  (cytosol)
   Genes: AZC_RS14035 and AZC_RS16285

Genes: AZC_RS04735, AZC_RS14035, AZC_RS16285, AZC_RS04745

Subsystem: Sulfur metabolism